Cardiolipin Biosynthesis CL(16:0/20:3(11Z,14Z,17Z)/18:0/20:3(11Z,14Z,17Z)) (SMP0638090)

Organism: Rattus norvegicus
Category: Metabolite Pathway / Metabolic
Propagated by homology from SMP0207233

Summary:
Cardiolipin (CL) is an important component of the inner mitochondrial membrane where it constitutes about 20% of the total lipid composition. It is essential for the optimal function of numerous enzymes that are involved in mitochondrial energy metabolism (Wikipedia). Cardiolipin biosynthesis occurs mainly in the mitochondria, but there also exists an alternative synthesis route for CDP-diacylglycerol that takes place in the endoplasmic reticulum. This second route may supplement this pathway. All membrane-localized enzymes are coloured dark green in the image. First, dihydroxyacetone phosphate (or glycerone phosphate) from glycolysis is used by the cytosolic enzyme glycerol-3-phosphate dehydrogenase [NAD(+)] to synthesize sn-glycerol 3-phosphate. Second, the mitochondrial outer membrane enzyme glycerol-3-phosphate acyltransferase esterifies an acyl-group to the sn-1 position of sn-glycerol 3-phosphate to form 1-acyl-sn-glycerol 3-phosphate (lysophosphatidic acid or LPA). Third, the enzyme 1-acyl-sn-glycerol-3-phosphate acyltransferase converts LPA into phosphatidic acid (PA or 1,2-diacyl-sn-glycerol 3-phosphate) by esterifying an acyl-group to the sn-2 position of the glycerol backbone. PA is then transferred to the inner mitochondrial membrane to continue cardiolipin synthesis. Fourth, magnesium-dependent phosphatidate cytidylyltransferase catalyzes the conversion of PA into CDP-diacylglycerol. Fifth, CDP-diacylglycerol--glycerol-3-phosphate 3-phosphatidyltransferase synthesizes phosphatidylglycerophosphate (PGP). Sixth, phosphatidylglycerophosphatase and protein-tyrosine phosphatase dephosphorylates PGP to form phosphatidylglycerol (PG). Last, cardiolipin synthase catalyzes the synthesis of cardiolipin by transferring a phosphatidyl group from a second CDP-diacylglycerol to PG. It requires a divalent metal cation cofactor.

References:
PMID 15057822, PMID 22673903, PMID 15489334, PMID 15632090